One subsystem of AGORA2 Bifidobacterium longum infantis ATCC 15697, a genome-scale metabolic model of Bifidobacterium longum infantis ATCC 15697, version 2.01: 8 reactions and 6 genes.

- (S)-dihydroorotate + NAD+ => H+ + NADH + Orotate in the cytosol. NAD dependent dihydoorotic acid dehydrogenase, encoded by 391904.8.1505_11.peg or 391904.8.1506_10.peg.
- dUTP + H2O => dUMP + H+ + Diphosphate in the cytosol. DUTP Diphosphatase (EC 3.6.1.-, 3.6.1.23, 3.6.1.9), encoded by 391904.5.peg.974.
- dUMP + H2O => Deoxyuridine + phosphate in the cytosol. 5-Nucleotidase (dUMP) (EC 3.1.3.5, 3.1.3.89), encoded by 391904.5.peg.2173 or 391904.5.peg.696.
- dCMP + H2O => Deoxycytidine + phosphate in the cytosol. 5-Nucleotidase (dCMP) (EC 3.1.3.5, 3.1.3.89), encoded by 391904.5.peg.2173 or 391904.5.peg.696.
- CMP + H2O => Cytidine + phosphate in the cytosol. 5-Nucleotidase (CMP) (EC 3.1.3.5, 3.1.3.91), encoded by 391904.5.peg.2173 or 391904.5.peg.696.
- dTMP + H2O => phosphate + Thymidine in the cytosol. 5-Nucleotidase (dTMP) (EC 3.1.3.35, 3.1.3.5, 3.1.3.89), encoded by 391904.5.peg.2173 or 391904.5.peg.696.
- H2O + P1,P4-Bis(5-uridyl) tetraphosphate; UppppU <=> 2 H+ + UMP + UTP in the cytosol. P1,P4-Bis(5-nucleosyl)-tetraphosphate nucleotidohydrolase (EC 3.6.1.17), encoded by 391904.5.peg.1599.
- H2O + UMP => phosphate + Uridine in the cytosol. 5-Nucleotidase (UMP) (EC 3.1.3.5), encoded by 391904.5.peg.2173 or 391904.5.peg.696.

Genes: 391904.8.1505_11.peg, 391904.8.1506_10.peg, 391904.5.peg.974, 391904.5.peg.2173, 391904.5.peg.696, 391904.5.peg.1599

Subsystem: Pyrimidine catabolism